BC01_69 (blhansen/GEM_method_review): Fatty acid elongation
Organism: an organism or community that the file does not name
4 reactions and 1 gene.
The model file names no subsystems; reactions are grouped by the subsystem or pathway that their identifiers have in BiGG, VMH, KEGG or MetaCyc, so a group may be only a fragment of its pathway.

reaction | equation | compartment | EC | gene rule | PMID
DESAT16_2: palmitoyl-CoA desaturase (n-C16:0CoA -> n-C16:1CoA) | H+ + NADH(2-) + dioxygen + palmitoyl-CoA(4-) → 2 H2O + (E)-hexadec-2-enoyl-CoA(4-) + NAD(1-) | cytoplasm | - | HGNC:10571 | -
DESAT18_3: stearoyl-CoA desaturase (n-C18:0CoA -> n-C18:1CoA) | H+ + NADH(2-) + dioxygen + stearoyl-CoA(4-) → 2 H2O + NAD(1-) + oleoyl-CoA(4-) | cytoplasm | - | HGNC:10571 | -
DESAT18_4: stearoyl-CoA desaturase (n-C18:0CoA -> n-C18:1CoA) | H+ + NADH(2-) + dioxygen + stearoyl-CoA(4-) → 2 H2O + NAD(1-) + (11E)-octadecenoyl-CoA(4-) | cytoplasm | - | HGNC:10571 | -
DESAT18_5: stearoyl-CoA desaturase (n-C18:0CoA -> n-C18:1CoA) | H+ + NADH(2-) + dioxygen + stearoyl-CoA(4-) → 2 H2O + NAD(1-) + trans-2-octadecenoyl-CoA | cytoplasm | - | HGNC:10571 | -